Nucleotide salvage pathway in Klebsiella pneumoniae 342
Subsystem of AGORA2 Klebsiella pneumoniae 342, a genome-scale metabolic model of Klebsiella pneumoniae 342, version 2.01. It holds 4 reactions and 6 genes.
Reactions are grouped by the subsystem they have in other AGORA2 strains.

1. Adenine Phosphoribosyltransferase (ADPT), EC 2.4.2.7, 2.4.2.8
   Adenine + 5-Phospho-alpha-D-ribose 1-diphosphate → AMP + Diphosphate  (cytoplasm)
   Genes: WP_012542663.1 or KPK_RS20060

2. Guanine Phosphoribosyltransferase (GUAPRT), EC 2.4.2.22, 2.4.2.7, 2.4.2.8
   Guanine + 5-Phospho-alpha-D-ribose 1-diphosphate → GMP + Diphosphate  (cytoplasm)
   Genes: KPK_RS21835 or KPK_RS21235

3. Hypoxanthine Phosphoribosyltransferase (Hypoxanthine) (HXPRT), EC 2.4.2.8
   Hypoxanthine + 5-Phospho-alpha-D-ribose 1-diphosphate → IMP + Diphosphate  (cytoplasm)
   Genes: KPK_RS21835

4. uracil phosphoribosyltransferase (UPPRT), EC 2.4.2.9
   5-Phospho-alpha-D-ribose 1-diphosphate + uracil → Diphosphate + UMP  (cytoplasm)
   Genes: (KPK_RS06365 or WP_004201927.1) and unknown gene

Genes: WP_012542663.1, KPK_RS20060, KPK_RS21835, KPK_RS21235, KPK_RS06365, WP_004201927.1